A KEGG organism pathway
Organism: Alteromonas macleodii Black Sea 11 (Prokaryotes > Bacteria > other Gammaproteobacteria > Alteromonas) (part 1 of 2)
Genes are placed on KEGG's reference pathway by orthology. The organism may not use every step.

## Reaction sequence 1
1) L-Glutamate => L-Glutamyl-tRNA(Glu). tRNA(Glu) + L-Glutamate + ATP <=> L-Glutamyl-tRNA(Glu) + Diphosphate + AMP (R05578, EC 6.1.1.17). Catalysed by glutamyl-tRNA synthetase: gltX (AMBLS11_06430).
2) L-Glutamyl-tRNA(Glu) => (S)-4-Amino-5-oxopentanoate. L-Glutamyl-tRNA(Glu) + NADPH + H+ <=> (S)-4-Amino-5-oxopentanoate + tRNA(Glu) + NADP+ (R04109, EC 1.2.1.70). Catalysed by glutamyl-tRNA reductase: AMBLS11_06895.
3) (S)-4-Amino-5-oxopentanoate => 5-Aminolevulinate. 5-Aminolevulinate <=> (S)-4-Amino-5-oxopentanoate (R02272, EC 5.4.3.8). Catalysed by glutamate-1-semialdehyde 2,1-aminomutase: AMBLS11_01890.
4) 5-Aminolevulinate => Porphobilinogen. 2 5-Aminolevulinate <=> Porphobilinogen + 2 H2O (R00036, EC 4.2.1.24). Catalysed by porphobilinogen synthase: AMBLS11_02305.
5) Porphobilinogen => Hydroxymethylbilane. 4 Porphobilinogen + H2O <=> Hydroxymethylbilane + 4 Ammonia (R00084, EC 2.5.1.61). Catalysed by hydroxymethylbilane synthase: hemC (AMBLS11_00515).
6) Hydroxymethylbilane => Uroporphyrinogen III. Hydroxymethylbilane <=> Uroporphyrinogen III + H2O (R03165, EC 4.2.1.75). Catalysed by uroporphyrinogen-III synthase: AMBLS11_00510.
7) Uroporphyrinogen III => Coproporphyrinogen III. Uroporphyrinogen III <=> Coproporphyrinogen III + 4 CO2 (R03197, EC 4.1.1.37). Catalysed by uroporphyrinogen decarboxylase: hemE (AMBLS11_17335).
8) Coproporphyrinogen III => Protoporphyrinogen IX. Coproporphyrinogen III + Oxygen <=> Protoporphyrinogen IX + 2 CO2 + 2 H2O (R03220, EC 1.3.3.3). Catalysed by coproporphyrinogen III oxidase: AMBLS11_00140. Alternatively: Coproporphyrinogen III + 2 S-Adenosyl-L-methionine <=> Protoporphyrinogen IX + 2 CO2 + 2 L-Methionine + 2 5'-Deoxyadenosine (R06895, EC 1.3.98.3). Catalysed by oxygen-independent coproporphyrinogen III oxidase: AMBLS11_10650.
9) Protoporphyrinogen IX => Protoporphyrin. Protoporphyrinogen IX + 3 Acceptor <=> Protoporphyrin + 3 Reduced acceptor (R12605, EC 1.3.99.-). Catalysed by protoporphyrinogen IX oxidase: AMBLS11_14800.
10) Protoporphyrin => Heme. Protoporphyrin + Fe2+ <=> Heme + 2 H+ (R00310, EC 4.98.1.1). Catalysed by protoporphyrin/coproporphyrin ferrochelatase: AMBLS11_17260.

## Reaction sequence 2
1) GTP => 2,5-Diamino-6-(5-phospho-D-ribosylamino)pyrimidin-4(3H)-one. GTP + 4 H2O <=> Formate + 2,5-Diamino-6-(5-phospho-D-ribosylamino)pyrimidin-4(3H)-one + 2 Orthophosphate (R00425, EC 3.5.4.25). Catalysed by GTP cyclohydrolase II: AMBLS11_00710; 3,4-dihydroxy 2-butanone 4-phosphate synthase / GTP cyclohydrolase II: AMBLS11_12185.
2) 2,5-Diamino-6-(5-phospho-D-ribosylamino)pyrimidin-4(3H)-one => 5-Amino-6-(5'-phosphoribosylamino)uracil. 2,5-Diamino-6-(5-phospho-D-ribosylamino)pyrimidin-4(3H)-one + H2O <=> 5-Amino-6-(5'-phosphoribosylamino)uracil + Ammonia (R03459, EC 3.5.4.26). Catalysed by diaminohydroxyphosphoribosylaminopyrimidine deaminase / 5-amino-6-(5-phosphoribosylamino)uracil reductase: AMBLS11_12195.
3) 5-Amino-6-(5'-phosphoribosylamino)uracil => 5-Amino-6-(5'-phospho-D-ribitylamino)uracil. 5-Amino-6-(5'-phospho-D-ribitylamino)uracil + NADP+ <=> 5-Amino-6-(5'-phosphoribosylamino)uracil + NADPH + H+ (R03458, EC 1.1.1.193). Catalysed by diaminohydroxyphosphoribosylaminopyrimidine deaminase / 5-amino-6-(5-phosphoribosylamino)uracil reductase: AMBLS11_12195.
4) 5-Amino-6-(5'-phospho-D-ribitylamino)uracil => 5-Amino-6-(1-D-ribitylamino)uracil. 5-Amino-6-(5'-phospho-D-ribitylamino)uracil + H2O <=> 5-Amino-6-(1-D-ribitylamino)uracil + Orthophosphate (R07280, EC 3.1.3.104). Catalysed by FMN hydrolase / 5-amino-6-(5-phospho-D-ribitylamino)uracil phosphatase: AMBLS11_00775.
5) New starting compound: D-Ribulose 5-phosphate => L-3,4-Dihydroxybutan-2-one 4-phosphate. D-Ribulose 5-phosphate <=> L-3,4-Dihydroxybutan-2-one 4-phosphate + Formate (R07281, EC 4.1.99.12). Catalysed by 3,4-dihydroxy 2-butanone 4-phosphate synthase / GTP cyclohydrolase II: AMBLS11_12185.
6) 5-Amino-6-(1-D-ribitylamino)uracil + L-3,4-Dihydroxybutan-2-one 4-phosphate => 6,7-Dimethyl-8-(D-ribityl)lumazine. 5-Amino-6-(1-D-ribitylamino)uracil + L-3,4-Dihydroxybutan-2-one 4-phosphate <=> 6,7-Dimethyl-8-(D-ribityl)lumazine + 2 H2O + Orthophosphate (R04457, EC 2.5.1.78). Catalysed by 6,7-dimethyl-8-ribityllumazine synthase: ribH (AMBLS11_12180).
7) 6,7-Dimethyl-8-(D-ribityl)lumazine => Riboflavin. 2 6,7-Dimethyl-8-(D-ribityl)lumazine <=> Riboflavin + 5-Amino-6-(1-D-ribitylamino)uracil (R00066, EC 2.5.1.9). Catalysed by riboflavin synthase: AMBLS11_12190.
8) Riboflavin => FMN. ATP + Riboflavin <=> ADP + FMN (R00549, EC 2.7.1.26). Catalysed by riboflavin kinase / FMN adenylyltransferase: AMBLS11_12665.
9) FMN => FAD. ATP + FMN <=> Diphosphate + FAD (R00161, EC 2.7.7.2). Catalysed by riboflavin kinase / FMN adenylyltransferase: AMBLS11_12665.

## Reaction sequence 3
1) Chorismate <=> 4-Hydroxybenzoate. 4-Hydroxybenzoate + Pyruvate <=> Chorismate (R01302, EC 4.1.3.40). Catalysed by chorismate lyase: AMBLS11_00320.
2) 4-Hydroxybenzoate + all-trans-Polyprenyl diphosphate => 4-Hydroxy-3-polyprenylbenzoate. all-trans-Polyprenyl diphosphate + 4-Hydroxybenzoate <=> 4-Hydroxy-3-polyprenylbenzoate + Diphosphate (R05000, EC 2.5.1.39). Catalysed by 4-hydroxybenzoate polyprenyltransferase: AMBLS11_00325.
3) 4-Hydroxy-3-polyprenylbenzoate => 2-Polyprenylphenol. 2-Polyprenylphenol + CO2 <=> 4-Hydroxy-3-polyprenylbenzoate (R04985, EC 4.1.1.98). Catalysed by 4-hydroxy-3-polyprenylbenzoate decarboxylase: AMBLS11_16500; flavin prenyltransferase: AMBLS11_00825.
4) 2-Polyprenylphenol => 2-Polyprenyl-6-hydroxyphenol. 2-Polyprenylphenol + NADPH + H+ + Oxygen <=> 2-Polyprenyl-6-hydroxyphenol + NADP+ + H2O (R08768, EC 1.14.13.240). Catalysed by 2-polyprenylphenol 6-hydroxylase: AMBLS11_13830.
5) 2-Polyprenyl-6-hydroxyphenol => 2-Polyprenyl-6-methoxyphenol. 2-Polyprenyl-6-hydroxyphenol + S-Adenosyl-L-methionine <=> 2-Polyprenyl-6-methoxyphenol + S-Adenosyl-L-homocysteine (R08769, EC 2.1.1.222). Catalysed by 2-polyprenyl-6-hydroxyphenyl methylase / 3-demethylubiquinone-9 3-methyltransferase: AMBLS11_09900, AMBLS11_17235.
6) 2-Polyprenyl-6-methoxyphenol => 2-Methoxy-6-all-trans-polyprenyl-1,4-benzoquinol. 2-Polyprenyl-6-methoxyphenol + Oxygen <=> 2-Methoxy-6-all-trans-polyprenyl-1,4-benzoquinol + H2O (R12658, EC 1.14.13.-). Catalysed by 2-octaprenyl-6-methoxyphenol hydroxylase: AMBLS11_13835.
7) 2-Methoxy-6-all-trans-polyprenyl-1,4-benzoquinol => 5-Methoxy-2-methyl-3-(all-trans-polyprenyl)benzene-1,4-diol. S-Adenosyl-L-methionine + 2-Methoxy-6-all-trans-polyprenyl-1,4-benzoquinol <=> S-Adenosyl-L-homocysteine + 5-Methoxy-2-methyl-3-(all-trans-polyprenyl)benzene-1,4-diol (R09737, EC 2.1.1.201). Catalysed by demethylmenaquinone methyltransferase / 2-methoxy-6-polyprenyl-1,4-benzoquinol methylase: AMBLS11_16575.
8) 5-Methoxy-2-methyl-3-(all-trans-polyprenyl)benzene-1,4-diol => 3-Demethylubiquinol. 5-Methoxy-2-methyl-3-(all-trans-polyprenyl)benzene-1,4-diol + Reduced acceptor + Oxygen <=> 3-Demethylubiquinol + Acceptor + H2O (R12067, EC 1.14.99.60). Catalysed by 3-demethoxyubiquinol 3-hydroxylase: AMBLS11_06785.
9) 3-Demethylubiquinol => Ubiquinol. S-Adenosyl-L-methionine + 3-Demethylubiquinol <=> S-Adenosyl-L-homocysteine + Ubiquinol (R12657, EC 2.1.1.64). Catalysed by 2-polyprenyl-6-hydroxyphenyl methylase / 3-demethylubiquinone-9 3-methyltransferase: AMBLS11_09900, AMBLS11_17235.

## Reaction sequence 4 (genes listed for only part of it)
1) GTP => Formamidopyrimidine nucleoside triphosphate. GTP + H2O <=> Formamidopyrimidine nucleoside triphosphate (R00428, EC 3.5.4.16). Catalysed by GTP cyclohydrolase IA: folE (AMBLS11_17140); GTP cyclohydrolase IB: AMBLS11_17600.
2) Formamidopyrimidine nucleoside triphosphate => 2,5-Diaminopyrimidine nucleoside triphosphate. Formamidopyrimidine nucleoside triphosphate + H2O <=> 2,5-Diaminopyrimidine nucleoside triphosphate + Formate (R05046, EC 3.5.4.16). Catalysed by GTP cyclohydrolase IA: folE; GTP cyclohydrolase IB: AMBLS11_17600.
3) 2,5-Diaminopyrimidine nucleoside triphosphate <=> 2,5-Diamino-6-(5'-triphosphoryl-3',4'-trihydroxy-2'-oxopentyl)-amino-4-oxopyrimidine (R05048, EC 3.5.4.16). Catalysed by GTP cyclohydrolase IA: folE; GTP cyclohydrolase IB: AMBLS11_17600.
4) 2,5-Diamino-6-(5'-triphosphoryl-3',4'-trihydroxy-2'-oxopentyl)-amino-4-oxopyrimidine => 7,8-Dihydroneopterin 3'-triphosphate. 7,8-Dihydroneopterin 3'-triphosphate + H2O <=> 2,5-Diamino-6-(5'-triphosphoryl-3',4'-trihydroxy-2'-oxopentyl)-amino-4-oxopyrimidine (R04639, EC 3.5.4.16). Catalysed by GTP cyclohydrolase IA: folE; GTP cyclohydrolase IB: AMBLS11_17600.
5) 7,8-Dihydroneopterin 3'-triphosphate => Dihydroneopterin phosphate. 7,8-Dihydroneopterin 3'-triphosphate + H2O <=> Dihydroneopterin phosphate + Diphosphate (R04638, EC 3.6.1.67). Catalysed by dihydroneopterin triphosphate diphosphatase: AMBLS11_06110.
6) Dihydroneopterin phosphate => 7,8-Dihydroneopterin. Reaction R04621. No gene is listed for this step.
  Alternative to steps 5-6: 7,8-Dihydroneopterin 3'-triphosphate => 7,8-Dihydroneopterin. 7,8-Dihydroneopterin 3'-triphosphate + 3 H2O <=> 7,8-Dihydroneopterin + 3 Orthophosphate (R04620, EC 3.1.3.1). Catalysed by alkaline phosphatase: AMBLS11_13045; alkaline phosphatase D: AMBLS11_16455.
7) 7,8-Dihydroneopterin => 6-(Hydroxymethyl)-7,8-dihydropterin. 7,8-Dihydroneopterin <=> Glycolaldehyde + 6-(Hydroxymethyl)-7,8-dihydropterin (R03504, EC 4.1.2.25). Catalysed by 7,8-dihydroneopterin aldolase/epimerase/oxygenase: AMBLS11_03155.
8) 6-(Hydroxymethyl)-7,8-dihydropterin => 6-Hydroxymethyl-7,8-dihydropterin diphosphate. ATP + 6-(Hydroxymethyl)-7,8-dihydropterin <=> AMP + 6-Hydroxymethyl-7,8-dihydropterin diphosphate (R03503, EC 2.7.6.3). Catalysed by 2-amino-4-hydroxy-6-hydroxymethyldihydropteridine diphosphokinase: AMBLS11_03160, AMBLS11_16835.
9) From the product of step 7: 6-(Hydroxymethyl)-7,8-dihydropterin => Dihydropteroate. 6-(Hydroxymethyl)-7,8-dihydropterin + 4-Aminobenzoate <=> Dihydropteroate + H2O (R03066, EC 2.5.1.15). Catalysed by dihydropteroate synthase: AMBLS11_08540.
10) From the product of step 8: 6-Hydroxymethyl-7,8-dihydropterin diphosphate => Dihydropteroate. 6-Hydroxymethyl-7,8-dihydropterin diphosphate + 4-Aminobenzoate <=> Diphosphate + Dihydropteroate (R03067, EC 2.5.1.15). Catalysed by dihydropteroate synthase: AMBLS11_08540.
11) Dihydropteroate => Dihydrofolate. ATP + Dihydropteroate + L-Glutamate <=> ADP + Orthophosphate + Dihydrofolate (R02237, EC 6.3.2.12, 6.3.2.17). Catalysed by dihydrofolate synthase / folylpolyglutamate synthase: AMBLS11_11475.
12) Dihydrofolate <=> Tetrahydrofolate. Tetrahydrofolate + NAD+ <=> Dihydrofolate + NADH + H+ (R00936, EC 1.5.1.3). Catalysed by dihydrofolate reductase: AMBLS11_02630. Alternatively: Tetrahydrofolate + NADP+ <=> Dihydrofolate + NADPH + H+ (R00939, EC 1.5.1.3). Catalysed by dihydrofolate reductase: AMBLS11_02630.

## Reaction sequence 5
1) L-Glutamyl-tRNA(Glu) => (S)-4-Amino-5-oxopentanoate. Reaction R04109 (AMBLS11_06895), as in step 2 of reaction sequence 1.
2) (S)-4-Amino-5-oxopentanoate => 5-Aminolevulinate. Reaction R02272 (AMBLS11_01890), as in step 3 of reaction sequence 1.
3) 5-Aminolevulinate => Porphobilinogen. Reaction R00036 (AMBLS11_02305), as in step 4 of reaction sequence 1.
4) Porphobilinogen => Hydroxymethylbilane. Reaction R00084 (hemC), as in step 5 of reaction sequence 1.
5) Hydroxymethylbilane => Uroporphyrinogen III. Reaction R03165 (AMBLS11_00510), as in step 6 of reaction sequence 1.
6) Uroporphyrinogen III => Precorrin 2. 2 S-Adenosyl-L-methionine + Uroporphyrinogen III <=> 2 S-Adenosyl-L-homocysteine + Precorrin 2 (R03194, EC 2.1.1.107). Catalysed by uroporphyrin-III C-methyltransferase / precorrin-2 dehydrogenase / sirohydrochlorin ferrochelatase: AMBLS11_02800; uroporphyrin-III C-methyltransferase: AMBLS11_02980; uroporphyrin-III C-methyltransferase: AMBLS11_00505.
7) Precorrin 2 => Sirohydrochlorin. Precorrin 2 + NAD+ <=> Sirohydrochlorin + NADH + H+ (R03947, EC 1.3.1.76). Catalysed by uroporphyrin-III C-methyltransferase / precorrin-2 dehydrogenase / sirohydrochlorin ferrochelatase: AMBLS11_02800.
8) Sirohydrochlorin => Siroheme. Siroheme + 2 H+ <=> Fe2+ + Sirohydrochlorin (R02864, EC 4.99.1.4). Catalysed by uroporphyrin-III C-methyltransferase / precorrin-2 dehydrogenase / sirohydrochlorin ferrochelatase: AMBLS11_02800.

## Reaction sequence 6
1) D-Erythrose 4-phosphate <=> 4-Phospho-D-erythronate. D-Erythrose 4-phosphate + NAD+ + H2O <=> 4-Phospho-D-erythronate + NADH + H+ (R01825, EC 1.2.1.72). Catalysed by D-erythrose 4-phosphate dehydrogenase: AMBLS11_03775.
2) 4-Phospho-D-erythronate <=> 2-Oxo-3-hydroxy-4-phosphobutanoate. 4-Phospho-D-erythronate + NAD+ <=> 2-Oxo-3-hydroxy-4-phosphobutanoate + NADH + H+ (R04210, EC 1.1.1.290). Catalysed by erythronate-4-phosphate dehydrogenase: AMBLS11_11500.
3) 2-Oxo-3-hydroxy-4-phosphobutanoate <=> O-Phospho-4-hydroxy-L-threonine. O-Phospho-4-hydroxy-L-threonine + 2-Oxoglutarate <=> 2-Oxo-3-hydroxy-4-phosphobutanoate + L-Glutamate (R05085, EC 2.6.1.52). Catalysed by phosphoserine aminotransferase: AMBLS11_09890.
4) O-Phospho-4-hydroxy-L-threonine => 2-Amino-3-oxo-4-phosphonooxybutyrate. O-Phospho-4-hydroxy-L-threonine + NAD+ <=> 2-Amino-3-oxo-4-phosphonooxybutyrate + NADH + H+ (R05681, EC 1.1.1.262). Catalysed by 4-hydroxythreonine-4-phosphate dehydrogenase: AMBLS11_03360.
5) 2-Amino-3-oxo-4-phosphonooxybutyrate => 3-Amino-2-oxopropyl phosphate. 2-Amino-3-oxo-4-phosphonooxybutyrate <=> 3-Amino-2-oxopropyl phosphate + CO2 (R07406, EC 1.1.1.262). Catalysed by 4-hydroxythreonine-4-phosphate dehydrogenase: AMBLS11_03360.
6) 3-Amino-2-oxopropyl phosphate => Pyridoxine phosphate. 3-Amino-2-oxopropyl phosphate + 1-Deoxy-D-xylulose 5-phosphate <=> Pyridoxine phosphate + Orthophosphate + 2 H2O (R05838, EC 2.6.99.2). Catalysed by pyridoxine 5-phosphate synthase: AMBLS11_03405.
7) Pyridoxine phosphate => Pyridoxal phosphate. Pyridoxine phosphate + Oxygen <=> Hydrogen peroxide + Pyridoxal phosphate (R00278, EC 1.4.3.5). Catalysed by pyridoxamine 5'-phosphate oxidase: AMBLS11_07935, AMBLS11_12250.

## Reaction sequence 7
1) UMP <=> UDP. ATP + UMP <=> ADP + UDP (R00158, EC 2.7.4.22). Catalysed by uridylate kinase: pyrH (AMBLS11_04565).
2) UDP <=> UTP. ATP + UDP <=> ADP + UTP (R00156, EC 2.7.4.6). Catalysed by nucleoside-diphosphate kinase: AMBLS11_12880.
3) UTP => CTP. ATP + UTP + Ammonia <=> ADP + Orthophosphate + CTP (R00571, EC 6.3.4.2). Catalysed by CTP synthase: pyrG (AMBLS11_04260). Alternatively: ATP + UTP + L-Glutamine + H2O <=> ADP + Orthophosphate + CTP + L-Glutamate (R00573, EC 6.3.4.2). Catalysed by CTP synthase: pyrG.
4) CTP <=> CDP. ATP + CDP <=> ADP + CTP (R00570, EC 2.7.4.6). Catalysed by nucleoside-diphosphate kinase: AMBLS11_12880.

## Reaction sequence 8
1) L-Aspartate => Iminoaspartate. L-Aspartate + Oxygen <=> Iminoaspartate + Hydrogen peroxide (R00481, EC 1.4.3.16). Catalysed by L-aspartate oxidase: AMBLS11_12550.
2) Iminoaspartate => Quinolinate. Quinolinate + 2 H2O + Orthophosphate <=> Iminoaspartate + Glycerone phosphate (R04292, EC 2.5.1.72). Catalysed by quinolinate synthase: AMBLS11_06170.
3) Quinolinate => Nicotinate D-ribonucleotide. Nicotinate D-ribonucleotide + Diphosphate + CO2 <=> Quinolinate + 5-Phospho-alpha-D-ribose 1-diphosphate (R03348, EC 2.4.2.19). Catalysed by nicotinate-nucleotide pyrophosphorylase (carboxylating): AMBLS11_13955.
4) Nicotinate D-ribonucleotide => Deamino-NAD+. ATP + Nicotinate D-ribonucleotide <=> Diphosphate + Deamino-NAD+ (R03005, EC 2.7.7.18). Catalysed by nicotinate-nucleotide adenylyltransferase: nadD (AMBLS11_08480).
5) Deamino-NAD+ => NAD+. ATP + Deamino-NAD+ + Ammonia <=> AMP + Diphosphate + NAD+ (R00189, EC 6.3.1.5). Catalysed by NAD+ synthase: nadE (AMBLS11_12585).

## Reaction sequence 9
1) Pantothenate => D-4'-Phosphopantothenate. ATP + Pantothenate <=> ADP + D-4'-Phosphopantothenate (R03018, EC 2.7.1.33). Catalysed by type III pantothenate kinase: AMBLS11_16170.
2) D-4'-Phosphopantothenate => (R)-4'-Phosphopantothenoyl-L-cysteine. CTP + D-4'-Phosphopantothenate + L-Cysteine <=> CMP + Diphosphate + (R)-4'-Phosphopantothenoyl-L-cysteine (R04231, EC 6.3.2.5). Catalysed by phosphopantothenoylcysteine decarboxylase / phosphopantothenate---cysteine ligase: AMBLS11_00220.
3) (R)-4'-Phosphopantothenoyl-L-cysteine => Pantetheine 4'-phosphate. (R)-4'-Phosphopantothenoyl-L-cysteine <=> Pantetheine 4'-phosphate + CO2 (R03269, EC 4.1.1.36). Catalysed by phosphopantothenoylcysteine decarboxylase / phosphopantothenate---cysteine ligase: AMBLS11_00220.
4) Pantetheine 4'-phosphate => Dephospho-CoA. ATP + Pantetheine 4'-phosphate <=> Diphosphate + Dephospho-CoA (R03035, EC 2.7.7.3). Catalysed by pantetheine-phosphate adenylyltransferase: coaD (AMBLS11_00270).
5) Dephospho-CoA => CoA. ATP + Dephospho-CoA <=> ADP + CoA (R00130, EC 2.7.1.24). Catalysed by dephospho-CoA kinase: coaE (AMBLS11_13975).

## Reaction sequence 10
1) Pimeloyl-[acyl-carrier protein] => 8-Amino-7-oxononanoate. Pimeloyl-[acyl-carrier protein] + L-Alanine <=> 8-Amino-7-oxononanoate + Acyl-carrier protein + CO2 (R10124, EC 2.3.1.47). Catalysed by 8-amino-7-oxononanoate synthase: AMBLS11_06340.
2) New starting compound: Pimeloyl-CoA => 8-Amino-7-oxononanoate. Pimeloyl-CoA + L-Alanine <=> 8-Amino-7-oxononanoate + CoA + CO2 (R03210, EC 2.3.1.47). Catalysed by 8-amino-7-oxononanoate synthase: AMBLS11_06340.
3) 8-Amino-7-oxononanoate => 7,8-Diaminononanoate. S-Adenosyl-L-methionine + 8-Amino-7-oxononanoate <=> S-Adenosyl-4-methylthio-2-oxobutanoate + 7,8-Diaminononanoate (R03231, EC 2.6.1.62). Catalysed by adenosylmethionine---8-amino-7-oxononanoate aminotransferase: AMBLS11_06330.
4) 7,8-Diaminononanoate => Dethiobiotin. ATP + 7,8-Diaminononanoate + CO2 <=> ADP + Orthophosphate + Dethiobiotin (R03182, EC 6.3.3.3). Catalysed by dethiobiotin synthetase: AMBLS11_06350.
5) Dethiobiotin => Biotin. Dethiobiotin + Sulfur donor + 2 S-Adenosyl-L-methionine + 2 e- + 2 H+ <=> Biotin + 2 L-Methionine + 2 5'-Deoxyadenosine (R01078, EC 2.8.1.6). Catalysed by biotin synthase: AMBLS11_06335.

## Reaction sequence 11
1) GTP => (8S)-3',8-Cyclo-7,8-dihydroguanosine 5'-triphosphate. GTP + S-Adenosyl-L-methionine + Reduced acceptor <=> (8S)-3',8-Cyclo-7,8-dihydroguanosine 5'-triphosphate + 5'-Deoxyadenosine + L-Methionine + Acceptor (R09394, EC 4.1.99.22). Catalysed by GTP 3',8-cyclase: moaA (AMBLS11_06415).
2) (8S)-3',8-Cyclo-7,8-dihydroguanosine 5'-triphosphate => Precursor Z. (8S)-3',8-Cyclo-7,8-dihydroguanosine 5'-triphosphate + H2O <=> Precursor Z + Diphosphate (R11372, EC 4.6.1.17). Catalysed by cyclic pyranopterin monophosphate synthase: AMBLS11_10680.
3) Precursor Z => Molybdopterin. Precursor Z + 2 Thiocarboxy-[sulfur-carrier protein] <=> Molybdopterin + 2 Sulfur-carrier protein (R09395, EC 2.8.1.12). Catalysed by molybdopterin synthase catalytic subunit: AMBLS11_10670.
4) Molybdopterin => Adenylated molybdopterin. ATP + Molybdopterin <=> Diphosphate + Adenylated molybdopterin (R09726, EC 2.7.7.75). Catalysed by molybdopterin adenylyltransferase: AMBLS11_10685.
5) Adenylated molybdopterin => Molybdoenzyme molybdenum cofactor. Adenylated molybdopterin + Molybdate <=> Molybdoenzyme molybdenum cofactor + AMP + H2O (R09735, EC 2.10.1.1). Catalysed by molybdopterin molybdotransferase: AMBLS11_10080.

## Reaction sequence 12
1) IMP => N6-(1,2-Dicarboxyethyl)-AMP. GTP + IMP + L-Aspartate <=> GDP + Orthophosphate + N6-(1,2-Dicarboxyethyl)-AMP (R01135, EC 6.3.4.4). Catalysed by adenylosuccinate synthase: AMBLS11_02400.
2) N6-(1,2-Dicarboxyethyl)-AMP => AMP. N6-(1,2-Dicarboxyethyl)-AMP <=> Fumarate + AMP (R01083, EC 4.3.2.2). Catalysed by adenylosuccinate lyase: AMBLS11_08340.
3) AMP => ADP. ATP + AMP <=> 2 ADP (R00127, EC 2.7.4.3). Catalysed by adenylate kinase: AMBLS11_11910.
4) ADP => ATP. ATP + NDP <=> ADP + Nucleoside triphosphate (R00331, EC 2.7.4.6). Catalysed by nucleoside-diphosphate kinase: AMBLS11_12880.

Name of this pathway: Biosynthesis of cofactors - Alteromonas macleodii Black Sea 11
KEGG pathway amk01240
Class: Pathway map
